Glycolysis/gluconeogenesis in Helicobacter winghamensis ATCC BAA-430
Subsystem of AGORA 1.03 Helicobacter winghamensis ATCC BAA-430, a genome-scale metabolic model of Helicobacter winghamensis ATCC BAA-430. It holds 17 reactions and 13 genes.

reaction | equation | compartment | EC | gene rule | PMID
Acetyl Coenzyme A Synthetase | acetate + ATP + Coenzyme A => Acetyl-CoA + AMP + Diphosphate | cytosol | 6.2.1.1 | 556267.4.peg.1284 | -
pyruvate dehydrogenase (dihydrolipoamide) reversible | S-Acetyldihydrolipoamide + Coenzyme A <=> Acetyl-CoA + dihydrolipoamide | cytosol | 2.3.1.12, 2.3.1.168 | - | -
pyruvate dehydrogenase (dihydrolipoamide dehydrogenase) | dihydrolipoamide + Nicotinamide adenine dinucleotide => proton + lipoamide + Nicotinamide adenine dinucleotide - reduced | cytosol | - | - | -
pyruvate dehydrogenase (lipoamide) | proton + lipoamide + pyruvate => S-Acetyldihydrolipoamide + carbon dioxide | cytosol | 1.2.4.1 | - | -
alcohol dehydrogenase (ethanol) | ethanol + Nicotinamide adenine dinucleotide <=> acetaldehyde + proton + Nicotinamide adenine dinucleotide - reduced | cytosol | 1.1.1.1, 1.1.1.71 | 556267.4.peg.312 | -
Enolase | D-Glycerate 2-phosphate <=> Water + Phosphoenolpyruvate | cytosol | 4.2.1.11 | 556267.4.peg.427 | -
Fructose-Bisphosphate Aldolase | D-Fructose 1,6-bisphosphate <=> Dihydroxyacetone phosphate + Glyceraldehyde 3-phosphate | cytosol | 4.1.2.13 | 556267.4.peg.1577 | -
Triose-Phosphate Isomerase | Dihydroxyacetone phosphate <=> Glyceraldehyde 3-phosphate | cytosol | 5.3.1.1 | 556267.4.peg.555 | -
Glyceraldehyde-3-Phosphate Dehydrogenase | Glyceraldehyde 3-phosphate + Nicotinamide adenine dinucleotide + hydrogenphosphate <=> 3-Phospho-D-glyceroyl phosphate + proton + Nicotinamide adenine dinucleotide - reduced | cytosol | 1.2.1.12, 1.2.1.59 | 556267.4.peg.284 or 556267.4.peg.849 | -
Phosphoglycerate Kinase | 3-Phospho-D-glycerate + ATP <=> 3-Phospho-D-glyceroyl phosphate + ADP | cytosol | 2.7.2.3 | 556267.4.peg.401 | -
Fructose-Bisphosphatase | D-Fructose 1,6-bisphosphate + Water => D-Fructose 6-phosphate + hydrogenphosphate | cytosol | 3.1.3.11 | 556267.4.peg.828 | -
beta-D-Glucose 6-phosphate ketol-isomerase | beta-D-glucose 6-phosphate <=> D-Fructose 6-phosphate | cytosol | 5.3.1.9 | 556267.4.peg.850 | -
Glucose-6-Phosphate Isomerase | D-Glucose 6-phosphate <=> D-Fructose 6-phosphate | cytosol | 5.3.1.9 | 556267.4.peg.850 | -
Phosphoglycerate Mutase | D-Glycerate 2-phosphate <=> 3-Phospho-D-glycerate | cytosol | 5.4.2.1, 5.4.2.11, 5.4.2.12 | 556267.4.peg.1340 | -
Phosphoglucomutase | D-Glucose 1-phosphate <=> D-Glucose 6-phosphate | cytosol | 5.4.2.2, 5.4.2.5, 5.4.2.8 | 556267.4.peg.843 | -
alpha-D-Glucose 6-phosphate ketol-isomerase | D-Glucose 6-phosphate <=> beta-D-glucose 6-phosphate | cytosol | 5.1.3.15, 5.3.1.9 | 556267.4.peg.850 | -
phosphoenolpyruvate synthase | ATP + Water + pyruvate => AMP + 2 proton + Phosphoenolpyruvate + hydrogenphosphate | cytosol | 2.7.9.2 | 556267.4.peg.1135 | -